Starch metabolism in an organism or community that the file does not name
Subsystem of Generated by getModelFromHomology using iCre (pramotec/GSMN_chlamy), a genome-scale metabolic model of an organism or community that the file does not name. It holds 6 reactions and 45 genes.

reaction | equation | compartment | EC | gene rule | PMID
GLPThi: glucose-1-phosphate adenylyltransferase (chloroplast) | ATP + D-Glucose 1-phosphate -> ADPglucose + Diphosphate | chloroplast | 2.7.7.27 | ((g3981.t1 or g5160.t1 or g9005.t1) or (g15933.t1 or g5160.t1 or g8982.t1) or (g2410.t1 or g5160.t1 or g9005.t1)) and (g3981.t1 or g5160.t1 or g9005.t1) | -
STARCH300S: starch synthase (300 glc units) (chloroplast) | 300 ADPglucose + H2O -> 300 ADP + 300 H+ + starch n=300 repeat units (80 repeat units amylose, 220 repeat units amylopectin, corresponds to maize starch) | chloroplast | - | ((g11048.t1 or g15325.t1 or g15719.t1 or g17335.t1 or g44.t1) or (g11048.t1 or g15325.t1 or g15719.t1 or g17335.t1 or g44.t1) or (g11048.t1 or g15325.t1 or g15719.t1 or g17335.t1 or g44.t1)) and ((g11975.t1 or g12400.t1 or g12941.t1 or g18161.t1 or g18445.t1 or g4843.t1 or g5104.t1 or g8039.t1) or (g11255.t1 or g11975.t1 or g18445.t1 or g4843.t1 or g5104.t1 or g5475.t1 or g8039.t1) or (g12038.t1 or g12400.t1 or g18445.t1 or g5548.t1 or g8039.t1) or (g12038.t1 or g12400.t1 or g17644.t1 or g5937.t1) or ((g12038.t1 or g12400.t1 or g157.t1 or g17070.t1 or g17644.t1) or (g12038.t1 or g12400.t1 or g157.t1 or g17070.t1 or g17644.t1)) or ((g12038.t1 or g12400.t1 or g17070.t1 or g17644.t1 or g5475.t1 or g8039.t1) or (g12038.t1 or g12400.t1 or g17070.t1 or g17644.t1 or g5475.t1 or g8039.t1)) or g16160.t1 or ((g12941.t1 or g18445.t1 or g4843.t1 or g5104.t1 or g8039.t1) or (g12941.t1 or g18445.t1 or g4843.t1 or g5104.t1 or g5475.t1))) | -
STARCH300DEGR2A: degradation of starch300 by phosphorylase, amylase, dextrinase, maltase (chloroplast), 1:5 glc-A:g1p (dark-dep rxn) | 49 H2O + 250 Phosphate + starch n=300 repeat units (80 repeat units amylose, 220 repeat units amylopectin, corresponds to maize starch) -> 250 D-Glucose 1-phosphate + 50 alpha-D-glucose | chloroplast | - | g2461.t1 and ((g2392.t1 or g4711.t1) or (g2392.t1 or g4711.t1)) and ((g12488.t1 or g14350.t1 or g15951.t1 or g16965.t1 or g17341.t1) or (g14941.t1 or g8334.t1 or g9615.t1)) and (((g2196.t1 or g501.t1 or g5368.t1) or (g2196.t1 or g501.t1 or g5368.t1)) or (g2196.t1 or g501.t1 or g5368.t1) or (g2196.t1 or g501.t1 or g5368.t1)) and ((g12966.t1 or g335.t1 or g40.t1) or (g12966.t1 or g335.t1 or g40.t1) or (g12966.t1 or g335.t1 or g40.t1)) | - Closed in the default model.
STARCH300DEGR2B: degradation of starch300 by phosphorylase, amylase, dextrinase, maltase (chloroplast), 1:5 glc-B:g1p (dark-dep rxn) | 49 H2O + 250 Phosphate + starch n=300 repeat units (80 repeat units amylose, 220 repeat units amylopectin, corresponds to maize starch) -> 250 D-Glucose 1-phosphate + 50 beta-D-glucose | chloroplast | - | g2461.t1 and ((g2392.t1 or g4711.t1) or (g2392.t1 or g4711.t1)) and ((g12488.t1 or g14350.t1 or g15951.t1 or g16965.t1 or g17341.t1) or (g14941.t1 or g8334.t1 or g9615.t1)) and (((g2196.t1 or g501.t1 or g5368.t1) or (g2196.t1 or g501.t1 or g5368.t1)) or (g2196.t1 or g501.t1 or g5368.t1) or (g2196.t1 or g501.t1 or g5368.t1)) and ((g12966.t1 or g335.t1 or g40.t1) or (g12966.t1 or g335.t1 or g40.t1) or (g12966.t1 or g335.t1 or g40.t1)) | - Closed in the default model.
STARCH300DEGRA: degradation of starch300 by phosphorylase, amylase, dextrinase, maltase (chloroplast), 1:3 glc-A:g1p (light-dep rxn) | 74 H2O + 225 Phosphate + starch n=300 repeat units (80 repeat units amylose, 220 repeat units amylopectin, corresponds to maize starch) -> 225 D-Glucose 1-phosphate + 75 alpha-D-glucose | chloroplast | - | g2461.t1 and ((g2392.t1 or g4711.t1) or (g2392.t1 or g4711.t1)) and ((g12488.t1 or g14350.t1 or g15951.t1 or g16965.t1 or g17341.t1) or (g14941.t1 or g8334.t1 or g9615.t1)) and (((g2196.t1 or g501.t1 or g5368.t1) or (g2196.t1 or g501.t1 or g5368.t1)) or (g2196.t1 or g501.t1 or g5368.t1) or (g2196.t1 or g501.t1 or g5368.t1)) and ((g12966.t1 or g335.t1 or g40.t1) or (g12966.t1 or g335.t1 or g40.t1) or (g12966.t1 or g335.t1 or g40.t1)) | -
STARCH300DEGRB: degradation of starch300 by phosphorylase, amylase, dextrinase, maltase (chloroplast), 1:3 glc-B:g1p (light-dep rxn) | 74 H2O + 225 Phosphate + starch n=300 repeat units (80 repeat units amylose, 220 repeat units amylopectin, corresponds to maize starch) -> 225 D-Glucose 1-phosphate + 75 beta-D-glucose | chloroplast | - | g2461.t1 and ((g2392.t1 or g4711.t1) or (g2392.t1 or g4711.t1)) and ((g12488.t1 or g14350.t1 or g15951.t1 or g16965.t1 or g17341.t1) or (g14941.t1 or g8334.t1 or g9615.t1)) and (((g2196.t1 or g501.t1 or g5368.t1) or (g2196.t1 or g501.t1 or g5368.t1)) or (g2196.t1 or g501.t1 or g5368.t1) or (g2196.t1 or g501.t1 or g5368.t1)) and ((g12966.t1 or g335.t1 or g40.t1) or (g12966.t1 or g335.t1 or g40.t1) or (g12966.t1 or g335.t1 or g40.t1)) | -